Path2Models BMID000000140682: Steroid biosynthesis
Organism: Zygosaccharomyces rouxii (strain ATCC 2623 / CBS 732 / NBRC 1130 / NCYC 568 / NRRL Y-229)
23 reactions and 16 genes.
The model assigns no subsystems; reactions are grouped by the KEGG pathway of their KEGG reaction, so a group may be only a fragment of its pathway. Arrows are two-way because the pipeline did not curate directions.

reaction | equation | compartment | EC | gene rule | PMID
MNXR17337_i: R07486 | 2 H(+) + 5-dehydroavenasterol <=> avenasterol | intracellular | 1.14.21.6, 1.3.3.- | ZYRO0F03212g | -
MNXR15305_i: 5alpha-cholest-7-en-3beta-ol, NADH:oxygen 5-oxidoreductase | 2 H2O + cholesta-5,7-dien-3beta-ol + NAD(+) <=> H(+) + NADH(2-) + dioxygen + 5alpha-cholest-7-en-3beta-ol | intracellular | 1.14.21.6 | ZYRO0F03212g | -
MNXR3339_i: 5alpha-cholest-7-en-3beta-ol, NADPH:oxygen 5-oxidoreductase | 2 H2O + NADP(+) + cholesta-5,7-dien-3beta-ol <=> H(+) + dioxygen + NADPH + 5alpha-cholest-7-en-3beta-ol | intracellular | 1.14.21.6, 1.3.3.2 | ZYRO0F03212g | -
MNXR33163_i: sterol,NADPH:oxygen oxidoreductase (14-methyl cleaving) | 4 H2O + formate + 3 NADP(+) + 4α-methyl-5α-ergosta-8,14,24(28)-trien-3β-ol <=> 2 H(+) + obtusifoliol + 3 dioxygen + 3 NADPH | intracellular | 1.14.13.70 | ZYRO0D14036g | -
MNXR60427_i: R07509 | 4 H2O + 4α-carboxy-4β-methyl-5α-cholesta-8,24-dien-3β-ol + 3 NADP(+) <=> 2 H(+) + 3 dioxygen + 3 NADPH + 14-demethyllanosterol | intracellular | 1.14.13.72 | ZYRO0B07172g or ZYRO0B07744g | -
MNXR1000_i: 4,4-dimethyl-5a-cholesta-8,24-dien-3b-ol:NADP+ D14-oxidoreductase | H(+) + 4,4-dimethyl-5alpha-cholesta-8,14,24-trien-3beta-ol + NADPH <=> NADP(+) + 14-demethyllanosterol | intracellular | 1.3.1.70 | ZYRO0B06754g | -
MNXR1022_i: ergosterol:NADP+ Delta24(24(1))-oxidoreductase | H(+) + ergosta-5,7,22,24(28)-tetraen-3beta-ol + NADPH <=> NADP(+) + ergosterol | intracellular | 1.3.1.71 | ZYRO0G10208g | -
MNXR60426_i: R07506 | H(+) + ergosta-5,7,22,24(28)-tetraen-3beta-ol + NADPH <=> NADP(+) + ergosta-5,7,24(28)-trien-3beta-ol | intracellular | - | ZYRO0E06204g | -
MNXR60425_i: 5alpha-cholest-7-en-3beta-ol, NAD(P)H:oxygen 5-oxidoreductase | H(+) + ergosta-5,7,24(28)-trien-3beta-ol + NADPH <=> NADP(+) + episterol | intracellular | 1.14.21.6 | ZYRO0F03212g | -
MNXR55133_i: R07497 | fecosterol <=> episterol | intracellular | - | ZYRO0C05434g | -
MNXR60422_i: R07491 | episterol <=> ergosta-5,7,24(28)-trien-3beta-ol | intracellular | 1.14.21.6 | ZYRO0F03212g | -
MNXR34688_i: R07483 | H(+) + NADPH + 4α-methyl-5α-ergosta-8,14,24(28)-trien-3β-ol <=> NADP(+) + 4α-methyl-5α-ergosta-8,24-dien-3β-ol | intracellular | 1.3.1.70 | ZYRO0B06754g | -
MNXR60423_i: R07494 | CO(2) + 3-dehydro-4-methylzymosterol + NADPH <=> 4α-carboxy-4β-methyl-5α-cholesta-8,24-dien-3β-ol + NADP(+) | intracellular | 1.1.1.170 | ZYRO0G10582g | -
MNXR3255_i: Lanosterol,NADPH:oxygen oxidoreductase (14-methyl cleaving) | 2 H(+) + 3 dioxygen + lanosterol + 3 NADPH <=> 4,4-dimethyl-5alpha-cholesta-8,14,24-trien-3beta-ol + 4 H2O + formate + 3 NADP(+) | intracellular | 1.14.13.70 | ZYRO0D14036g | -
MNXR56252_i: 4alpha-methylzymosterol:NADP+ 3-oxidoreductase | H(+) + 3-dehydro-4-methylzymosterol + NADPH <=> 4alpha-methylzymosterol + NADP(+) | intracellular | 1.1.1.270 | ZYRO0D06534g | -
MNXR8602_i: presqualene-diphosphate diphosphate-lyase (reducing, squalene-forming) | H(+) + presqualene diphosphate + NADPH <=> diphosphate(3-) + squalene + NADP(+) | intracellular | 1.3.1.-, 1.3.1.96, 2.5.1.21 | ZYRO0A00924g | -
MNXR4898_i: squalene,NADPH:oxygen oxidoreductase (2,3-epoxidizing) | H(+) + squalene + dioxygen + NADPH <=> (S)-2,3-epoxysqualene + H2O + NADP(+) | intracellular | 1.14.13.132, 1.14.99.7 | ZYRO0B10912g | -
MNXR3256_i: (S)-2,3-Epoxysqualene mutase (cyclizing, lanosterol-forming) | (S)-2,3-epoxysqualene <=> lanosterol | intracellular | 5.4.99.7 | ZYRO0D10164g | -
MNXR59177_i: farnesyl-diphosphate:farnesyl-diphosphate farnesyltransferase | 2 Farnesyl diphosphate <=> diphosphate(3-) + presqualene diphosphate | intracellular | 2.5.1.-, 2.5.1.103, 2.5.1.21, 2.5.1.96 | ZYRO0A00924g | -
MNXR17333_i: R07481 | H(+) + S-adenosyl-L-homocysteine + 24-methylenecycloartanol <=> cycloartenol + S-adenosyl-L-methionine | intracellular | 2.1.1.41 | ZYRO0D12606g | -
MNXR55901_i: S-Adenosyl-L-methionine:zymosterol C-methyltransferase | H(+) + fecosterol + S-adenosyl-L-homocysteine <=> S-adenosyl-L-methionine + zymosterol | intracellular | 2.1.1.41 | ZYRO0D12606g | -
MNXR5711_i: cholesterol ester acylhydrolase | H2O + cholesterol ester <=> cholesterol + fatty acid anion | intracellular | 3.1.1.13 | ZYRO0G14520g | -
MNXR5661_i: Acyl-CoA:cholesterol O-acyltransferase | cholesterol + acyl-CoA <=> CoA + cholesterol ester | intracellular | 2.3.1.26 | ZYRO0D08734g | -

Genes: ZYRO0F03212g, ZYRO0G10208g, ZYRO0E06204g, ZYRO0C05434g, ZYRO0D14036g, ZYRO0B06754g, ZYRO0D12606g, ZYRO0D10164g, ZYRO0G10582g, ZYRO0B07172g, ZYRO0B07744g, ZYRO0D06534g, ZYRO0G14520g, ZYRO0D08734g, ZYRO0A00924g, ZYRO0B10912g